Fatty acid synthesis in Paenisporosarcina sp HGH0030 (part 1 of 2)
Subsystem of AGORA2 Paenisporosarcina sp HGH0030, a genome-scale metabolic model of Paenisporosarcina sp HGH0030, version 2.01. It holds 144 reactions and 26 genes.
Reactions are grouped by the subsystem they have in other AGORA2 strains.

1. 2-methylpropionyl-ACPmalonyl-[acyl-carrier-protein] C-acyltransferase (decarboxylating) (3OAS2M3), EC 2.3.1.41
   2-methylpropionyl-ACP,isobutyryl-ACP + proton + Malonyl-[acyl-carrier protein] => 4-methyl-3-oxo-pentanoyl-ACP + acyl carrier protein + Carbon dioxide  (cytoplasm)
   Genes: (HMPREF1210_RS07420 or HMPREF1210_RS06870) and (HMPREF1210_RS07425 or HMPREF1210_RS03360)

2. 4-methyl-3-oxo-pentanoyl-ACPNADP+ oxidoreductase (3OAR4M5), EC 1.1.1.100
   4-methyl-3-oxo-pentanoyl-ACP + proton + Nicotinamide adenine dinucleotide phosphate - reduced <=> 4-methyl-3-hydroxy-pentanoyl-ACP + Nicotinamide adenine dinucleotide phosphate  (cytoplasm)
   Genes: HMPREF1210_RS09810 or HMPREF1210_RS15310 or HMPREF1210_RS05910 or HMPREF1210_RS03370

3. 3-methylbutanoyl-ACPmalonyl-[acyl-carrier-protein] C-acyltransferase (decarboxylating) (3OAS3M4), EC 2.3.1.41
   3-methylbutanoyl-ACP,isovaleryl-ACP + proton + Malonyl-[acyl-carrier protein] => 5-methyl-3-oxo-hexanoyl-ACP + acyl carrier protein + Carbon dioxide  (cytoplasm)
   Genes: (HMPREF1210_RS03360 or HMPREF1210_RS07425) and (HMPREF1210_RS07420 or HMPREF1210_RS06870)

4. 5-methyl-3-oxo-hexanoyl-ACPNADP+ oxidoreductase (3OAR5M6), EC 1.1.1.100
   5-methyl-3-oxo-hexanoyl-ACP + proton + Nicotinamide adenine dinucleotide phosphate - reduced <=> 5-methyl-3-hydroxy-hexanoyl-ACP + Nicotinamide adenine dinucleotide phosphate  (cytoplasm)
   Genes: HMPREF1210_RS03370 or HMPREF1210_RS05910 or HMPREF1210_RS15310 or HMPREF1210_RS09810

5. 5-methyl-3-hydroxy-hexanoyl-ACP hydro-lyase (3HAD5M6), EC 4.2.1.59
   5-methyl-3-hydroxy-hexanoyl-ACP => 5-methyl-trans-hex-2-enoyl-ACP + Water  (cytoplasm)

6. 5mthex2eACP[c][e]:nad[c]P+ oxidoreductase (A-specific) (EAR5M6), EC 1.3.1.10
   5-methyl-trans-hex-2-enoyl-ACP + proton + Nicotinamide adenine dinucleotide phosphate - reduced => 5-methyl-hexanoyl-ACP + Nicotinamide adenine dinucleotide phosphate  (cytoplasm)
   Genes: HMPREF1210_RS13435

7. 5-methyl-hexanoyl-ACPmalonyl-[acyl-carrier-protein] C-acyltransferase (decarboxylating) (3OAS5M6), EC 2.3.1.41
   5-methyl-hexanoyl-ACP + proton + Malonyl-[acyl-carrier protein] => 7-methyl-3-oxo-octanoyl-ACP + acyl carrier protein + Carbon dioxide  (cytoplasm)
   Genes: (HMPREF1210_RS06870 or HMPREF1210_RS07420) and (HMPREF1210_RS07425 or HMPREF1210_RS03360)

8. 7-methyl-3-oxo-octanoyl-ACPNADP+ oxidoreductase (3OAR7M8), EC 1.1.1.100
   7-methyl-3-oxo-octanoyl-ACP + proton + Nicotinamide adenine dinucleotide phosphate - reduced <=> 7-methyl-3-hydroxy-octanoyl-ACP + Nicotinamide adenine dinucleotide phosphate  (cytoplasm)
   Genes: HMPREF1210_RS15310 or HMPREF1210_RS09810 or HMPREF1210_RS03370 or HMPREF1210_RS05910

9. 7-methyl-3-hydroxy-octanoyl-ACP hydro-lyase (3HAD7M8), EC 4.2.1.59
   7-methyl-3-hydroxy-octanoyl-ACP => 7-methyl-trans-oct-2-enoyl-ACP + Water  (cytoplasm)

10. 7mtoct2eACP[c][e]:nad[c]P+ oxidoreductase (A-specific) (EAR7M8), EC 1.3.1.10
   7-methyl-trans-oct-2-enoyl-ACP + proton + Nicotinamide adenine dinucleotide phosphate - reduced => 7-methyl-octanoyl-ACP + Nicotinamide adenine dinucleotide phosphate  (cytoplasm)
   Genes: HMPREF1210_RS13435

11. 7-methyl-octanoyl-ACPmalonyl-[acyl-carrier-protein] C-acyltransferase (decarboxylating) (3OAS7M8), EC 2.3.1.41
   7-methyl-octanoyl-ACP + proton + Malonyl-[acyl-carrier protein] => 9-methyl-3-oxo-decanoyl-ACP + acyl carrier protein + Carbon dioxide  (cytoplasm)
   Genes: (HMPREF1210_RS07425 or HMPREF1210_RS03360) and (HMPREF1210_RS07420 or HMPREF1210_RS06870)

12. 9-methyl-3-oxo-decanoyl-ACPNADP+ oxidoreductase (3OAR9M10), EC 1.1.1.100
   9-methyl-3-oxo-decanoyl-ACP + proton + Nicotinamide adenine dinucleotide phosphate - reduced <=> 9-methyl-3-hydroxy-decanoyl-ACP + Nicotinamide adenine dinucleotide phosphate  (cytoplasm)
   Genes: HMPREF1210_RS05910 or HMPREF1210_RS03370 or HMPREF1210_RS15310 or HMPREF1210_RS09810

13. 9-methyl-3-hydroxy-decanoyl-ACP hydro-lyase (3HAD9M10), EC 4.2.1.59
   9-methyl-3-hydroxy-decanoyl-ACP => 9-methyl-trans-dec-2-enoyl-ACP + Water  (cytoplasm)

14. 9mtdec2eACP[c][e]:nad[c]P+ oxidoreductase (A-specific (EAR9M10), EC 1.3.1.10
   9-methyl-trans-dec-2-enoyl-ACP + proton + Nicotinamide adenine dinucleotide phosphate - reduced => 9-methyl-decanoyl-ACP + Nicotinamide adenine dinucleotide phosphate  (cytoplasm)
   Genes: HMPREF1210_RS13435

15. 9-methyl-decanoyl-ACPmalonyl-[acyl-carrier-protein] C-acyltransferase (decarboxylating) (3OAS9M10), EC 2.3.1.41
   9-methyl-decanoyl-ACP + proton + Malonyl-[acyl-carrier protein] => 11-methyl-3-oxo-dodecanoyl-ACP + acyl carrier protein + Carbon dioxide  (cytoplasm)
   Genes: (HMPREF1210_RS06870 or HMPREF1210_RS07420) and (HMPREF1210_RS03360 or HMPREF1210_RS07425)

16. 11-methyl-3-oxo-dodecanoyl-ACPNADP+ oxidoreductase (3OAR11M12), EC 1.1.1.100
   11-methyl-3-oxo-dodecanoyl-ACP + proton + Nicotinamide adenine dinucleotide phosphate - reduced <=> 11-methyl-3-hydroxy-dodecanoyl-ACP + Nicotinamide adenine dinucleotide phosphate  (cytoplasm)
   Genes: HMPREF1210_RS15310 or HMPREF1210_RS09810 or HMPREF1210_RS03370 or HMPREF1210_RS05910

17. 11-methyl-3-hydroxy-dodecanoyl-ACP hydro-lyase (3HAD11M12), EC 4.2.1.59
   11-methyl-3-hydroxy-dodecanoyl-ACP => 11-methyl-trans-dodec-2-enoyl-ACP + Water  (cytoplasm)

18. 11mtddec2eACP[c][e]:nad[c]P+ oxidoreductase (A-specific) (EAR11M12), EC 1.3.1.10
   11-methyl-trans-dodec-2-enoyl-ACP + proton + Nicotinamide adenine dinucleotide phosphate - reduced => 11-methyl-dodecanoyl-ACP + Nicotinamide adenine dinucleotide phosphate  (cytoplasm)
   Genes: HMPREF1210_RS13435

19. 11-methyl-dodecanoyl-ACPmalonyl-[acyl-carrier-protein] C-acyltransferase (decarboxylating) (3OAS11M12), EC 2.3.1.41
   11-methyl-dodecanoyl-ACP + proton + Malonyl-[acyl-carrier protein] => 13-methyl-3-oxo-tetra-decanoyl-ACP + acyl carrier protein + Carbon dioxide  (cytoplasm)
   Genes: (HMPREF1210_RS06870 or HMPREF1210_RS07420) and (HMPREF1210_RS03360 or HMPREF1210_RS07425)

20. 13-methyl-3-oxo-tetra-decanoyl-ACPNADP+ oxidoreductase (3OAR13M14), EC 1.1.1.100
   13-methyl-3-oxo-tetra-decanoyl-ACP + proton + Nicotinamide adenine dinucleotide phosphate - reduced <=> 13-methyl-3-hydroxy-tetra-decanoyl-ACP + Nicotinamide adenine dinucleotide phosphate  (cytoplasm)
   Genes: HMPREF1210_RS05910 or HMPREF1210_RS03370 or HMPREF1210_RS09810 or HMPREF1210_RS15310

21. 13-methyl-3-hydroxy-tetra-decanoyl-ACP hydro-lyase (3HAD13M14), EC 4.2.1.59
   13-methyl-3-hydroxy-tetra-decanoyl-ACP => 13-methyl-trans-tetra-dec-2-enoyl-ACP + Water  (cytoplasm)

22. 13mtmrs2eACP[c][e]:nad[c]P+ oxidoreductase (A-specific) (EAR13M14), EC 1.3.1.10
   13-methyl-trans-tetra-dec-2-enoyl-ACP + proton + Nicotinamide adenine dinucleotide phosphate - reduced => 13-methyl-tetra-decanoyl-ACP + Nicotinamide adenine dinucleotide phosphate  (cytoplasm)
   Genes: HMPREF1210_RS13435

23. 13-methyl-tetra-decanoyl-ACPmalonyl-[acyl-carrier-protein] C-acyltransferase (decarboxylating) (3OAS13M14), EC 2.3.1.41
   13-methyl-tetra-decanoyl-ACP + proton + Malonyl-[acyl-carrier protein] => 15-methyl-3-oxo-hexa-decanoyl-ACP + acyl carrier protein + Carbon dioxide  (cytoplasm)
   Genes: (HMPREF1210_RS07420 or HMPREF1210_RS06870) and (HMPREF1210_RS03360 or HMPREF1210_RS07425)

24. 15-methyl-3-oxo-hexa-decanoyl-ACPNADP+ oxidoreductase (3OAR15M16), EC 1.1.1.100
   15-methyl-3-oxo-hexa-decanoyl-ACP + proton + Nicotinamide adenine dinucleotide phosphate - reduced <=> 15-methyl-3-hydroxy-hexa-decanoyl-ACP + Nicotinamide adenine dinucleotide phosphate  (cytoplasm)
   Genes: HMPREF1210_RS15310 or HMPREF1210_RS09810 or HMPREF1210_RS03370 or HMPREF1210_RS05910

25. 15-methyl-3-hydroxy-hexa-decanoyl-ACP hydro-lyase (3HAD15M16), EC 4.2.1.59
   15-methyl-3-hydroxy-hexa-decanoyl-ACP => 15-methyl-trans-hexa-dec-2-enoyl-ACP + Water  (cytoplasm)

26. 15mtpalm2eACP[c][e]:nad[c]P+ oxidoreductase (A-specific) (EAR15M16), EC 1.3.1.10
   15-methyl-trans-hexa-dec-2-enoyl-ACP + proton + Nicotinamide adenine dinucleotide phosphate - reduced => 15-methyl-hexa-decanoyl-ACP + Nicotinamide adenine dinucleotide phosphate  (cytoplasm)
   Genes: HMPREF1210_RS13435

27. 15-methyl-trans-hexa-dec-2-enoyl-ACPNAD+ oxidoreductase (A-specific) (EAR15M16x), EC 1.3.1.9
   15-methyl-trans-hexa-dec-2-enoyl-ACP + proton + Nicotinamide adenine dinucleotide - reduced => 15-methyl-hexa-decanoyl-ACP + Nicotinamide adenine dinucleotide  (cytoplasm)
   Genes: HMPREF1210_RS07280

28. 13-methyl-trans-tetra-dec-2-enoyl-ACPNAD+ oxidoreductase (A-specific) (EAR13M14x), EC 1.3.1.9
   13-methyl-trans-tetra-dec-2-enoyl-ACP + proton + Nicotinamide adenine dinucleotide - reduced => 13-methyl-tetra-decanoyl-ACP + Nicotinamide adenine dinucleotide  (cytoplasm)
   Genes: HMPREF1210_RS07280

29. 11-methyl-trans-dodec-2-enoyl-ACPNAD+ oxidoreductase (A-specific) (EAR11M12x), EC 1.3.1.9
   11-methyl-trans-dodec-2-enoyl-ACP + proton + Nicotinamide adenine dinucleotide - reduced => 11-methyl-dodecanoyl-ACP + Nicotinamide adenine dinucleotide  (cytoplasm)
   Genes: HMPREF1210_RS07280

30. 9-methyl-trans-dec-2-enoyl-ACPNAD+ oxidoreductase (A-specific) (EAR9M10x), EC 1.3.1.9
   9-methyl-trans-dec-2-enoyl-ACP + proton + Nicotinamide adenine dinucleotide - reduced => 9-methyl-decanoyl-ACP + Nicotinamide adenine dinucleotide  (cytoplasm)
   Genes: HMPREF1210_RS07280

31. 7-methyl-trans-oct-2-enoyl-ACPNAD+ oxidoreductase (A-specific) (EAR7M8x), EC 1.3.1.9
   7-methyl-trans-oct-2-enoyl-ACP + proton + Nicotinamide adenine dinucleotide - reduced => 7-methyl-octanoyl-ACP + Nicotinamide adenine dinucleotide  (cytoplasm)
   Genes: HMPREF1210_RS07280

32. 5-methyl-trans-hex-2-enoyl-ACPNAD+ oxidoreductase (A-specific) (EAR5M6x), EC 1.3.1.9
   5-methyl-trans-hex-2-enoyl-ACP + proton + Nicotinamide adenine dinucleotide - reduced => 5-methyl-hexanoyl-ACP + Nicotinamide adenine dinucleotide  (cytoplasm)
   Genes: HMPREF1210_RS07280

33. 4-methyl-3-oxo-hexanoyl-ACPmalonyl-[acyl-carrier-protein] C-acyltransferase (decarboxylating) (3OAS4M3O6), EC 2.3.1.41
   2-methylbutanoyl-ACP,2-methylbutyryl-ACP + proton + Malonyl-[acyl-carrier protein] => 4-methyl-3-oxo-hexanoyl-ACP + acyl carrier protein + Carbon dioxide  (cytoplasm)
   Genes: (HMPREF1210_RS06870 or HMPREF1210_RS07420) and (HMPREF1210_RS07425 or HMPREF1210_RS03360)

34. 4-methyl-3-oxo-hexanoyl-ACPNADP+ oxidoreductase (3OAR4M6), EC 1.1.1.100
   4-methyl-3-oxo-hexanoyl-ACP + proton + Nicotinamide adenine dinucleotide phosphate - reduced <=> 4-methyl-3-hydroxy-hexanoyl-ACP + Nicotinamide adenine dinucleotide phosphate  (cytoplasm)
   Genes: HMPREF1210_RS15310 or HMPREF1210_RS09810 or HMPREF1210_RS05910 or HMPREF1210_RS03370

35. 4-methyl-3-hydroxy-hexanoyl-ACP hydro-lyase (3HAD4M6), EC 4.2.1.59
   4-methyl-3-hydroxy-hexanoyl-ACP => 4-methyl-trans-hex-2-enoyl-ACP + Water  (cytoplasm)

36. 4mthex2eACP[c][e]:nad[c]P+ oxidoreductase (A-specific) (EAR4M6), EC 1.3.1.10
   4-methyl-trans-hex-2-enoyl-ACP + proton + Nicotinamide adenine dinucleotide phosphate - reduced => 4-methyl-hexanoyl-ACP + Nicotinamide adenine dinucleotide phosphate  (cytoplasm)
   Genes: HMPREF1210_RS13435

37. 4-methyl-hexanoyl-ACPmalonyl-[acyl-carrier-protein] C-acyltransferase (decarboxylating) (3OAS4M6), EC 2.3.1.41
   4-methyl-hexanoyl-ACP + proton + Malonyl-[acyl-carrier protein] => 6-methyl-3-oxo-octanoyl-ACP + acyl carrier protein + Carbon dioxide  (cytoplasm)
   Genes: (HMPREF1210_RS07425 or HMPREF1210_RS03360) and (HMPREF1210_RS07420 or HMPREF1210_RS06870)

38. 6-methyl-3-oxo-octanoyl-ACPNADP+ oxidoreductase (3OAR6M8), EC 1.1.1.100
   6-methyl-3-oxo-octanoyl-ACP + proton + Nicotinamide adenine dinucleotide phosphate - reduced <=> 6-methyl-3-hydroxy-octanoyl-ACP + Nicotinamide adenine dinucleotide phosphate  (cytoplasm)
   Genes: HMPREF1210_RS03370 or HMPREF1210_RS05910 or HMPREF1210_RS09810 or HMPREF1210_RS15310

39. 6-methyl-3-hydroxy-octanoyl-ACP hydro-lyase (3HAD6M8), EC 4.2.1.59
   6-methyl-3-hydroxy-octanoyl-ACP => 6-methyl-trans-oct-2-enoyl-ACP + Water  (cytoplasm)

40. 6mtoct2eACP[c][e]:nad[c]P+ oxidoreductase (A-specific) (EAR6M8), EC 1.3.1.10
   6-methyl-trans-oct-2-enoyl-ACP + proton + Nicotinamide adenine dinucleotide phosphate - reduced => 6-methyl-octanoyl-ACP + Nicotinamide adenine dinucleotide phosphate  (cytoplasm)
   Genes: HMPREF1210_RS13435

41. 6-methyl-octanoyl-ACPmalonyl-[acyl-carrier-protein] C-acyltransferase (decarboxylating) (3OAS6M8), EC 2.3.1.41
   6-methyl-octanoyl-ACP + proton + Malonyl-[acyl-carrier protein] => 8-methyl-3-oxo-decanoyl-ACP + acyl carrier protein + Carbon dioxide  (cytoplasm)
   Genes: (HMPREF1210_RS06870 or HMPREF1210_RS07420) and (HMPREF1210_RS07425 or HMPREF1210_RS03360)

42. 8-methyl-3-oxo-decanoyl-ACPNADP+ oxidoreductase (3OAR8M10), EC 1.1.1.100
   8-methyl-3-oxo-decanoyl-ACP + proton + Nicotinamide adenine dinucleotide phosphate - reduced <=> 8-methyl-3-hydroxy-decanoyl-ACP + Nicotinamide adenine dinucleotide phosphate  (cytoplasm)
   Genes: HMPREF1210_RS09810 or HMPREF1210_RS15310 or HMPREF1210_RS05910 or HMPREF1210_RS03370

43. 8-methyl-3-hydroxy-decanoyl-ACP hydro-lyase (3HAD8M10), EC 4.2.1.59
   8-methyl-3-hydroxy-decanoyl-ACP => 8-methyl-trans-dec-2-enoyl-ACP + Water  (cytoplasm)

44. 8mtdec2eACP[c][e]:nad[c]P+ oxidoreductase (A-specific) (EAR8M10), EC 1.3.1.10
   8-methyl-trans-dec-2-enoyl-ACP + proton + Nicotinamide adenine dinucleotide phosphate - reduced => 8-methyl-decanoyl-ACP + Nicotinamide adenine dinucleotide phosphate  (cytoplasm)
   Genes: HMPREF1210_RS13435

45. 8-methyl-decanoyl-ACPmalonyl-[acyl-carrier-protein] C-acyltransferase (decarboxylating) (3OAS8M10), EC 2.3.1.41
   8-methyl-decanoyl-ACP + proton + Malonyl-[acyl-carrier protein] => 10-methyl-3-oxo-dodecanoyl-ACP + acyl carrier protein + Carbon dioxide  (cytoplasm)
   Genes: (HMPREF1210_RS07420 or HMPREF1210_RS06870) and (HMPREF1210_RS03360 or HMPREF1210_RS07425)

46. 10-methyl-3-oxo-dodecanoyl-ACPNADP+ oxidoreductase (3OAR10M12), EC 1.1.1.100
   10-methyl-3-oxo-dodecanoyl-ACP + proton + Nicotinamide adenine dinucleotide phosphate - reduced <=> 10-methyl-3-hydroxy-dodecanoyl-ACP + Nicotinamide adenine dinucleotide phosphate  (cytoplasm)
   Genes: HMPREF1210_RS05910 or HMPREF1210_RS03370 or HMPREF1210_RS15310 or HMPREF1210_RS09810

47. 10-methyl-3-hydroxy-dodecanoyl-ACP hydro-lyase (3HAD10M12), EC 4.2.1.59
   10-methyl-3-hydroxy-dodecanoyl-ACP => 10-methyl-trans-dodec-2-enoyl-ACP + Water  (cytoplasm)

48. 10mtddec2eACP[c][e]:nad[c]P+ oxidoreductase (A-specific) (EAR10M12), EC 1.3.1.10
   10-methyl-trans-dodec-2-enoyl-ACP + proton + Nicotinamide adenine dinucleotide phosphate - reduced => 10-methyl-dodecanoyl-ACP + Nicotinamide adenine dinucleotide phosphate  (cytoplasm)
   Genes: HMPREF1210_RS13435

49. 10-methyl-dodecanoyl-ACPmalonyl-[acyl-carrier-protein] C-acyltransferase (decarboxylating) (3OAS10M12), EC 2.3.1.41
   10-methyl-dodecanoyl-ACP + proton + Malonyl-[acyl-carrier protein] => 12-methyl-3-oxo-tetra-decanoyl-ACP + acyl carrier protein + Carbon dioxide  (cytoplasm)
   Genes: (HMPREF1210_RS07420 or HMPREF1210_RS06870) and (HMPREF1210_RS07425 or HMPREF1210_RS03360)

50. 12-methyl-3-oxo-tetra-decanoyl-ACPNADP+ oxidoreductase (3OAR12M14), EC 1.1.1.100
   12-methyl-3-oxo-tetra-decanoyl-ACP + proton + Nicotinamide adenine dinucleotide phosphate - reduced <=> 12-methyl-3-hydroxy-tetra-decanoyl-ACP + Nicotinamide adenine dinucleotide phosphate  (cytoplasm)
   Genes: HMPREF1210_RS09810 or HMPREF1210_RS15310 or HMPREF1210_RS03370 or HMPREF1210_RS05910

51. 12-methyl-3-hydroxy-tetra-decanoyl-ACP hydro-lyase (3HAD12M14), EC 4.2.1.59
   12-methyl-3-hydroxy-tetra-decanoyl-ACP => 12-methyl-trans-tetra-dec-2-enoyl-ACP + Water  (cytoplasm)

52. 12mtmrs2eACP[c][e]:nad[c]P+ oxidoreductase (A-specific) (EAR12M14), EC 1.3.1.10
   12-methyl-trans-tetra-dec-2-enoyl-ACP + proton + Nicotinamide adenine dinucleotide phosphate - reduced => 12-methyl-tetra-decanoyl-ACP + Nicotinamide adenine dinucleotide phosphate  (cytoplasm)
   Genes: HMPREF1210_RS13435

53. 12-methyl-tetra-decanoyl-ACPmalonyl-[acyl-carrier-protein] C-acyltransferase (decarboxylating) (3OAS12M14), EC 2.3.1.41
   12-methyl-tetra-decanoyl-ACP + proton + Malonyl-[acyl-carrier protein] => 14-methyl-3-oxo-hexa-decanoyl-ACP + acyl carrier protein + Carbon dioxide  (cytoplasm)
   Genes: (HMPREF1210_RS07425 or HMPREF1210_RS03360) and (HMPREF1210_RS06870 or HMPREF1210_RS07420)

54. 14-methyl-3-oxo-hexa-decanoyl-ACPNADP+ oxidoreductase (3OAR14M16), EC 1.1.1.100
   14-methyl-3-oxo-hexa-decanoyl-ACP + proton + Nicotinamide adenine dinucleotide phosphate - reduced <=> 14-methyl-3-hydroxy-hexa-decanoyl-ACP + Nicotinamide adenine dinucleotide phosphate  (cytoplasm)
   Genes: HMPREF1210_RS15310 or HMPREF1210_RS09810 or HMPREF1210_RS03370 or HMPREF1210_RS05910

55. 14-methyl-3-hydroxy-hexa-decanoyl-ACP hydro-lyase (3HAD14M16), EC 4.2.1.59
   14-methyl-3-hydroxy-hexa-decanoyl-ACP => 14-methyl-trans-hexa-dec-2-enoyl-ACP + Water  (cytoplasm)

56. 14mtpalm2eACP[c][e]:nad[c]P+ oxidoreductase (A-specific) (EAR14M16), EC 1.3.1.10
   14-methyl-trans-hexa-dec-2-enoyl-ACP + proton + Nicotinamide adenine dinucleotide phosphate - reduced => 14-methyl-hexa-decanoyl-ACP + Nicotinamide adenine dinucleotide phosphate  (cytoplasm)
   Genes: HMPREF1210_RS13435

57. 14-methyl-trans-hexa-dec-2-enoyl-ACPNAD+ oxidoreductase (A-specific) (EAR14M16x), EC 1.3.1.9
   14-methyl-trans-hexa-dec-2-enoyl-ACP + proton + Nicotinamide adenine dinucleotide - reduced => 14-methyl-hexa-decanoyl-ACP + Nicotinamide adenine dinucleotide  (cytoplasm)
   Genes: HMPREF1210_RS07280

58. 12-methyl-trans-tetra-dec-2-enoyl-ACPNAD+ oxidoreductase (A-specific) (EAR12M14x), EC 1.3.1.9
   12-methyl-trans-tetra-dec-2-enoyl-ACP + proton + Nicotinamide adenine dinucleotide - reduced => 12-methyl-tetra-decanoyl-ACP + Nicotinamide adenine dinucleotide  (cytoplasm)
   Genes: HMPREF1210_RS07280

59. 10-methyl-trans-dodec-2-enoyl-ACPNAD+ oxidoreductase (A-specific) (EAR10M12x), EC 1.3.1.9
   10-methyl-trans-dodec-2-enoyl-ACP + proton + Nicotinamide adenine dinucleotide - reduced => 10-methyl-dodecanoyl-ACP + Nicotinamide adenine dinucleotide  (cytoplasm)
   Genes: HMPREF1210_RS07280

60. 8-methyl-trans-dec-2-enoyl-ACPNAD+ oxidoreductase (A-specific) (EAR8M10x), EC 1.3.1.9
   8-methyl-trans-dec-2-enoyl-ACP + proton + Nicotinamide adenine dinucleotide - reduced => 8-methyl-decanoyl-ACP + Nicotinamide adenine dinucleotide  (cytoplasm)
   Genes: HMPREF1210_RS07280

61. 6-methyl-trans-oct-2-enoyl-ACPNAD+ oxidoreductase (A-specific) (EAR6M8x), EC 1.3.1.9
   6-methyl-trans-oct-2-enoyl-ACP + proton + Nicotinamide adenine dinucleotide - reduced => 6-methyl-octanoyl-ACP + Nicotinamide adenine dinucleotide  (cytoplasm)
   Genes: HMPREF1210_RS07280

62. 4-methyl-trans-hex-2-enoyl-ACPNAD+ oxidoreductase (A-specific) (EAR4M6x), EC 1.3.1.9
   4-methyl-trans-hex-2-enoyl-ACP + proton + Nicotinamide adenine dinucleotide - reduced => 4-methyl-hexanoyl-ACP + Nicotinamide adenine dinucleotide  (cytoplasm)
   Genes: HMPREF1210_RS07280

63. enoyl-[acyl-carrier-protein] reductase (NADH) (n-C10:0) (EAR100x), EC 1.3.1.9
   proton + Nicotinamide adenine dinucleotide - reduced + trans-Dec-2-enoyl-[acyl-carrier protein] => Decanoyl-ACP (n-C10:0ACP) + Nicotinamide adenine dinucleotide  (cytoplasm)
   Genes: HMPREF1210_RS07280

64. 3-oxoacyl-[acyl-carrier-protein] synthase (n-C12:0) (3OAS120), EC 2.3.1.41
   Decanoyl-ACP (n-C10:0ACP) + proton + Malonyl-[acyl-carrier protein] => 3-Oxododecanoyl-[acyl-carrier protein] + acyl carrier protein + Carbon dioxide  (cytoplasm)
   Genes: (HMPREF1210_RS06870 or HMPREF1210_RS07420) and (HMPREF1210_RS07425 or HMPREF1210_RS03360)

65. 3-oxoacyl-[acyl-carrier-protein] reductase (n-C12:0) (3OAR120), EC 1.1.1.100
   3-Oxododecanoyl-[acyl-carrier protein] + proton + Nicotinamide adenine dinucleotide phosphate - reduced <=> (R)-3-Hydroxydodecanoyl-[acyl-carrier protein] + Nicotinamide adenine dinucleotide phosphate  (cytoplasm)
   Genes: HMPREF1210_RS15310 or HMPREF1210_RS09810 or HMPREF1210_RS05910 or HMPREF1210_RS03370

66. enoyl-[acyl-carrier-protein] reductase (NADPH) (n-C10:0) (EAR100y), EC 1.3.1.10
   proton + Nicotinamide adenine dinucleotide phosphate - reduced + trans-Dec-2-enoyl-[acyl-carrier protein] => Decanoyl-ACP (n-C10:0ACP) + Nicotinamide adenine dinucleotide phosphate  (cytoplasm)
   Genes: HMPREF1210_RS13435

67. 10mtundec2eACP[c][e]:nad[c]P+ oxidoreductase (A-specific) (EAR10M11), EC 1.3.1.10
   10-methyl-trans-undec-2-enoyl-ACP + proton + Nicotinamide adenine dinucleotide phosphate - reduced => 10-methyl-undecanoyl-ACP + Nicotinamide adenine dinucleotide phosphate  (cytoplasm)
   Genes: HMPREF1210_RS13435

68. 10-methyl-undecanoyl-ACPmalonyl-[acyl-carrier-protein] C-acyltransferase (decarboxylating) (3OAS10M11), EC 2.3.1.41
   10-methyl-undecanoyl-ACP + proton + Malonyl-[acyl-carrier protein] => 12-methyl-3-oxo-tridecanoyl-ACP + acyl carrier protein + Carbon dioxide  (cytoplasm)
   Genes: (HMPREF1210_RS03360 or HMPREF1210_RS07425) and (HMPREF1210_RS06870 or HMPREF1210_RS07420)

69. 12-methyl-3-oxo-tridecanoyl-ACPNADP+ oxidoreductase (3OAR12M13), EC 1.1.1.100
   12-methyl-3-oxo-tridecanoyl-ACP + proton + Nicotinamide adenine dinucleotide phosphate - reduced <=> 12-methyl-3-hydroxy-tridecanoyl-ACP + Nicotinamide adenine dinucleotide phosphate  (cytoplasm)
   Genes: HMPREF1210_RS09810 or HMPREF1210_RS15310 or HMPREF1210_RS03370 or HMPREF1210_RS05910

70. 10-methyl-trans-undec-2-enoyl-ACPNAD+ oxidoreductase (A-specific) (EAR10M11x), EC 1.3.1.9
   10-methyl-trans-undec-2-enoyl-ACP + proton + Nicotinamide adenine dinucleotide - reduced => 10-methyl-undecanoyl-ACP + Nicotinamide adenine dinucleotide  (cytoplasm)
   Genes: HMPREF1210_RS07280

71. enoyl-[acyl-carrier-protein] reductase (NADH) (n-C12:0) (EAR120x), EC 1.3.1.9
   proton + Nicotinamide adenine dinucleotide - reduced + trans-Dodec-2-enoyl-[acyl-carrier protein] => Dodecanoyl-ACP (n-C12:0ACP) + Nicotinamide adenine dinucleotide  (cytoplasm)
   Genes: HMPREF1210_RS07280

72. 3-oxoacyl-[acyl-carrier-protein] synthase (n-C14:0) (3OAS140), EC 2.3.1.41
   Dodecanoyl-ACP (n-C12:0ACP) + proton + Malonyl-[acyl-carrier protein] => 3-Oxotetradecanoyl-[acyl-carrier protein] + acyl carrier protein + Carbon dioxide  (cytoplasm)
   Genes: (HMPREF1210_RS03360 or HMPREF1210_RS07425) and (HMPREF1210_RS07420 or HMPREF1210_RS06870)

73. 3-oxoacyl-[acyl-carrier-protein] reductase (n-C14:0) (3OAR140), EC 1.1.1.100
   3-Oxotetradecanoyl-[acyl-carrier protein] + proton + Nicotinamide adenine dinucleotide phosphate - reduced <=> (R)-3-Hydroxytetradecanoyl-[acyl-carrier protein] + Nicotinamide adenine dinucleotide phosphate  (cytoplasm)
   Genes: HMPREF1210_RS09810 or HMPREF1210_RS15310 or HMPREF1210_RS03370 or HMPREF1210_RS05910

74. enoyl-[acyl-carrier-protein] reductase (NADPH) (n-C12:0) (EAR120y), EC 1.3.1.10
   proton + Nicotinamide adenine dinucleotide phosphate - reduced + trans-Dodec-2-enoyl-[acyl-carrier protein] => Dodecanoyl-ACP (n-C12:0ACP) + Nicotinamide adenine dinucleotide phosphate  (cytoplasm)
   Genes: HMPREF1210_RS13435

75. 12mttritec2eACP[c][e]:nad[c]P+ oxidoreductase (A-specific) (EAR12M13), EC 1.3.1.10
   12-methyl-trans-tridec-2-enoyl-ACP + proton + Nicotinamide adenine dinucleotide phosphate - reduced => 12-methyl-tridecanoyl-ACP + Nicotinamide adenine dinucleotide phosphate  (cytoplasm)
   Genes: HMPREF1210_RS13435